One subsystem of Path2Models BMID000000140989, a genome-scale metabolic model of Salmonella bongori (strain ATCC 43975 / DSM 13772 / NCTC 12419): 5 reactions and 7 genes.
The model assigns no subsystems; reactions are grouped by the KEGG pathway of their KEGG reaction, so a group may be only a fragment of its pathway. Arrows are two-way because the pipeline did not curate directions.

reaction | equation | compartment | EC | gene rule | PMID
ATP:D-glucose 6-phosphotransferase | H(+) + beta-D-glucose 6-phosphate(2-) + ADP ⇌ ATP + D-glucopyranose | intracellular | 2.7.1.1, 2.7.1.2 | glk | -
1D-myo-Inositol 3-phosphate phosphohydrolase | H2O + 1D-myo-inositol 3-phosphate(2-) ⇌ myo-inositol + phosphate | intracellular | 3.1.3.25 | suhB | -
dTDPglucose 4,6-hydro-lyase | H2O + dTDP-4-dehydro-6-deoxy-alpha-D-glucose ⇌ dTDP-alpha-D-glucose | intracellular | 4.2.1.46 | rffG or MetaCyc_GJAH_3493_MONOMER | -
dTTP:alpha-D-glucose-1-phosphate thymidylyltransferase | H(+) + diphosphate(3-) + dTDP-alpha-D-glucose ⇌ H(+) + dTTP(3-) + alpha-D-glucose 1-phosphate(2-) | intracellular | 2.7.7.24, 2.7.7.33 | rfbA or MetaCyc_GJAH_3494_MONOMER | -
alpha-D-Glucose 1-phosphate 1,6-phosphomutase | beta-D-glucose 6-phosphate(2-) ⇌ alpha-D-glucose 1-phosphate(2-) | intracellular | 5.4.2.2, 5.4.2.5 | pgm | -

Subsystem: Streptomycin biosynthesis